A KEGG organism pathway
Organism: Acinetobacter thermotolerans (Prokaryotes > Bacteria > other Gammaproteobacteria > Acinetobacter)
Derived from the reference map by orthology, which does not show that the pathway is active here.
Only part of this genome's gene assignments is listed here.

## Reaction sequence 1
1. Benzoate => (1R,6S)-1,6-Dihydroxycyclohexa-2,4-diene-1-carboxylate. Benzoate + NADH + H+ + Oxygen <=> (1R,6S)-1,6-Dihydroxycyclohexa-2,4-diene-1-carboxylate + NAD+ (R05621, EC 1.14.12.10). Catalysed by benzoate/toluate 1,2-dioxygenase subunit alpha: benA (ABEF79_07765); benzoate/toluate 1,2-dioxygenase subunit beta: benB (ABEF79_07770); benzoate/toluate 1,2-dioxygenase reductase component: benC (ABEF79_07775).
2. (1R,6S)-1,6-Dihydroxycyclohexa-2,4-diene-1-carboxylate => Catechol. (1R,6S)-1,6-Dihydroxycyclohexa-2,4-diene-1-carboxylate + NAD+ <=> Catechol + NADH + CO2 + H+ (R00813, EC 1.3.1.25). Catalysed by dihydroxycyclohexadiene carboxylate dehydrogenase: benD (ABEF79_07780).
3. New starting compound: Toluate => cis-1,2-Dihydroxy-4-methylcyclohexa-3,5-diene-1-carboxylate. Toluate + Oxygen + NADH + H+ <=> cis-1,2-Dihydroxy-4-methylcyclohexa-3,5-diene-1-carboxylate + NAD+ (R05290, EC 1.14.12.-). Catalysed by benzoate/toluate 1,2-dioxygenase subunit alpha: benA; benzoate/toluate 1,2-dioxygenase subunit beta: benB; benzoate/toluate 1,2-dioxygenase reductase component: benC.
4. cis-1,2-Dihydroxy-4-methylcyclohexa-3,5-diene-1-carboxylate => 4-Methylcatechol. cis-1,2-Dihydroxy-4-methylcyclohexa-3,5-diene-1-carboxylate + NAD+ <=> 4-Methylcatechol + CO2 + NADH + H+ (R05292, EC 1.3.1.67). Catalysed by dihydroxycyclohexadiene carboxylate dehydrogenase: benD.
5. New starting compound: o-Toluate => 1,2-Dihydroxy-6-methylcyclohexa-3,5-dienecarboxylate. o-Toluate + Oxygen + NADH + H+ <=> 1,2-Dihydroxy-6-methylcyclohexa-3,5-dienecarboxylate + NAD+ (R05428, EC 1.14.12.-). Catalysed by benzoate/toluate 1,2-dioxygenase subunit alpha: benA; benzoate/toluate 1,2-dioxygenase subunit beta: benB; benzoate/toluate 1,2-dioxygenase reductase component: benC.
6. 1,2-Dihydroxy-6-methylcyclohexa-3,5-dienecarboxylate => 2,3-Dihydroxytoluene. 1,2-Dihydroxy-6-methylcyclohexa-3,5-dienecarboxylate + NAD+ <=> 2,3-Dihydroxytoluene + NADH + CO2 + H+ (R05314, EC 1.3.1.68). Catalysed by dihydroxycyclohexadiene carboxylate dehydrogenase: benD.
7. New starting compound: m-Methylbenzoate => 1,6-Dihydroxy-5-methylcyclohexa-2,4-dienecarboxylate. m-Methylbenzoate + NADH + Oxygen + H+ <=> 1,6-Dihydroxy-5-methylcyclohexa-2,4-dienecarboxylate + NAD+ (R05665, EC 1.14.12.-). Catalysed by benzoate/toluate 1,2-dioxygenase subunit alpha: benA; benzoate/toluate 1,2-dioxygenase subunit beta: benB; benzoate/toluate 1,2-dioxygenase reductase component: benC.
8. 1,6-Dihydroxy-5-methylcyclohexa-2,4-dienecarboxylate => 2,3-Dihydroxytoluene. 1,6-Dihydroxy-5-methylcyclohexa-2,4-dienecarboxylate + NAD+ <=> 2,3-Dihydroxytoluene + CO2 + NADH + H+ (R05309, EC 1.3.1.-). Catalysed by dihydroxycyclohexadiene carboxylate dehydrogenase: benD.

## Reaction sequence 2 (genes listed for only part of it)
1. Catechol => cis,cis-Muconate. Catechol + Oxygen <=> cis,cis-Muconate (R00817, EC 1.13.11.1). Catalysed by catechol 1,2-dioxygenase: catA (ABEF79_07760).
2. cis,cis-Muconate => (S)-5-Oxo-2,5-dihydrofuran-2-acetate. Reaction R06989.
3. (S)-5-Oxo-2,5-dihydrofuran-2-acetate <=> 2-Oxo-2,3-dihydrofuran-5-acetate (R06990, EC 5.3.3.4). Catalysed by muconolactone D-isomerase: catC (ABEF79_07755).
4. 2-Oxo-2,3-dihydrofuran-5-acetate => 3-Oxoadipate. 2-Oxo-2,3-dihydrofuran-5-acetate + H2O <=> 3-Oxoadipate (R02991, EC 3.1.1.24). Catalysed by 3-oxoadipate enol-lactonase: pcaD (ABEF79_07805).

## Reaction sequence 3 (genes listed for only part of it)
1. trans-Cinnamate => cis-3-(3-Carboxyethenyl)-3,5-cyclohexadiene-1,2-diol. trans-Cinnamate + Oxygen + NADH + H+ <=> cis-3-(3-Carboxyethenyl)-3,5-cyclohexadiene-1,2-diol + NAD+ (R06783, EC 1.14.12.19). Catalysed by 3-phenylpropionate/trans-cinnamate dioxygenase ferredoxin reductase component: hcaD (ABEF79_01910); 3-phenylpropionate/trans-cinnamate dioxygenase subunit alpha: hcaE (ABEF79_01885), hcaE (ABEF79_12050); 3-phenylpropionate/trans-cinnamate dioxygenase subunit beta: hcaF (ABEF79_01890), hcaF (ABEF79_12055); 3-phenylpropionate/trans-cinnamate dioxygenase ferredoxin component: hcaC (ABEF79_01895).
2. cis-3-(3-Carboxyethenyl)-3,5-cyclohexadiene-1,2-diol => trans-2,3-Dihydroxycinnamate. cis-3-(3-Carboxyethenyl)-3,5-cyclohexadiene-1,2-diol + NAD+ <=> trans-2,3-Dihydroxycinnamate + NADH + H+ (R06785, EC 1.3.1.87). Catalysed by 2,3-dihydroxy-2,3-dihydrophenylpropionate dehydrogenase: hcaB (ABEF79_01900).
3. From the substrate of step 1: trans-Cinnamate => trans-3-Hydroxycinnamate. Reaction R06781.
4. trans-3-Hydroxycinnamate => trans-2,3-Dihydroxycinnamate. Reaction R06787.
5. trans-2,3-Dihydroxycinnamate => 2-Hydroxy-6-ketononatrienedioate. trans-2,3-Dihydroxycinnamate + Oxygen <=> 2-Hydroxy-6-ketononatrienedioate (R06788, EC 1.13.11.16). Catalysed by 2,3-dihydroxyphenylpropionate 1,2-dioxygenase: ABEF79_01905.
6. 2-Hydroxy-6-ketononatrienedioate => 2-Hydroxy-2,4-pentadienoate. Reaction R06789.
7. 2-Hydroxy-2,4-pentadienoate => 4-Hydroxy-2-oxopentanoate. 2-Hydroxy-2,4-pentadienoate + H2O <=> 4-Hydroxy-2-oxopentanoate (R02601, EC 4.2.1.80). Catalysed by 2-keto-4-pentenoate hydratase: ABEF79_01850.
8. 4-Hydroxy-2-oxopentanoate => Acetaldehyde. Acetaldehyde + Pyruvate <=> 4-Hydroxy-2-oxopentanoate (R00750, EC 4.1.3.39). Catalysed by 4-hydroxy-2-oxovalerate/4-hydroxy-2-oxohexanoate aldolase: dmpG (ABEF79_01860).
9. Acetaldehyde => Acetyl-CoA. Acetaldehyde + CoA + NAD+ <=> Acetyl-CoA + NADH + H+ (R00228, EC 1.2.1.10). Catalysed by acetaldehyde/propanal dehydrogenase: ABEF79_01855.

## Further reactions
4-Hydroxy-2-oxohexanoic acid => Pyruvate + Propanal. Propanal + Pyruvate <=> 4-Hydroxy-2-oxohexanoic acid (R05298, EC 4.1.3.43). Catalysed by 4-hydroxy-2-oxovalerate/4-hydroxy-2-oxohexanoate aldolase: dmpG.
Propanal => Propanoyl-CoA. Propanal + NAD+ + CoA <=> Propanoyl-CoA + NADH + H+ (R09097, EC 1.2.1.87). Catalysed by acetaldehyde/propanal dehydrogenase: ABEF79_01855.
5-Carboxymethyl-2-hydroxymuconate <=> 5-Carboxy-2-oxohept-3-enedioate (R04379, EC 5.3.3.10). Catalysed by 5-carboxymethyl-2-hydroxymuconate isomerase: ABEF79_03330.
4-Methylcatechol => 3-Methyl-cis,cis-hexadienedioate. 4-Methylcatechol + Oxygen <=> 3-Methyl-cis,cis-hexadienedioate (R05299, EC 1.13.11.1). Catalysed by catechol 1,2-dioxygenase: catA.
Toluate => cis-1,2-Dihydroxy-4-methylcyclohexa-3,5-diene-1-carboxylate. Toluate + Oxygen + NADPH + H+ <=> cis-1,2-Dihydroxy-4-methylcyclohexa-3,5-diene-1-carboxylate + NADP+ (R05291, EC 1.14.12.-). Catalysed by benzoate/toluate 1,2-dioxygenase subunit alpha: benA; benzoate/toluate 1,2-dioxygenase subunit beta: benB; benzoate/toluate 1,2-dioxygenase reductase component: benC.
cis-1,2-Dihydroxy-4-methylcyclohexa-3,5-diene-1-carboxylate => 4-Methylcatechol. cis-1,2-Dihydroxy-4-methylcyclohexa-3,5-diene-1-carboxylate + NADP+ <=> 4-Methylcatechol + CO2 + NADPH + H+ (R05293, EC 1.3.1.67). Catalysed by dihydroxycyclohexadiene carboxylate dehydrogenase: benD.
Benzoate => (1R,6S)-1,6-Dihydroxycyclohexa-2,4-diene-1-carboxylate. Benzoate + NADPH + H+ + Oxygen <=> (1R,6S)-1,6-Dihydroxycyclohexa-2,4-diene-1-carboxylate + NADP+ (R05622, EC 1.14.12.10). Catalysed by benzoate/toluate 1,2-dioxygenase subunit alpha: benA; benzoate/toluate 1,2-dioxygenase subunit beta: benB; benzoate/toluate 1,2-dioxygenase reductase component: benC.
3-(2,3-Dihydroxyphenyl)propanoate => 2-Hydroxy-6-oxonona-2,4-diene-1,9-dioate. 3-(2,3-Dihydroxyphenyl)propanoate + Oxygen <=> 2-Hydroxy-6-oxonona-2,4-diene-1,9-dioate (R04376, EC 1.13.11.16). Catalysed by 2,3-dihydroxyphenylpropionate 1,2-dioxygenase: ABEF79_01905.
Phenylpropanoate => cis-3-(Carboxy-ethyl)-3,5-cyclo-hexadiene-1,2-diol. Phenylpropanoate + Oxygen + NADH + H+ <=> cis-3-(Carboxy-ethyl)-3,5-cyclo-hexadiene-1,2-diol + NAD+ (R06782, EC 1.14.12.19). Catalysed by 3-phenylpropionate/trans-cinnamate dioxygenase ferredoxin reductase component: hcaD; 3-phenylpropionate/trans-cinnamate dioxygenase subunit alpha: hcaE; 3-phenylpropionate/trans-cinnamate dioxygenase subunit beta: hcaF; 3-phenylpropionate/trans-cinnamate dioxygenase ferredoxin component: hcaC.
cis-3-(Carboxy-ethyl)-3,5-cyclo-hexadiene-1,2-diol => 3-(2,3-Dihydroxyphenyl)propanoate. cis-3-(Carboxy-ethyl)-3,5-cyclo-hexadiene-1,2-diol + NAD+ <=> 3-(2,3-Dihydroxyphenyl)propanoate + NADH + H+ (R06784, EC 1.3.1.87). Catalysed by 2,3-dihydroxy-2,3-dihydrophenylpropionate dehydrogenase: hcaB.
2-Fluorobenzoate => 6-Fluorocyclohexadiene-cis,cis-1,2-diol-1-carboxylate. 2-Fluorobenzoate + NADH + H+ + Oxygen <=> 6-Fluorocyclohexadiene-cis,cis-1,2-diol-1-carboxylate + NAD+ (R08101, EC 1.14.12.10). Catalysed by benzoate/toluate 1,2-dioxygenase subunit alpha: benA; benzoate/toluate 1,2-dioxygenase subunit beta: benB; benzoate/toluate 1,2-dioxygenase reductase component: benC.
3-Fluorobenzoate => 5-Fluorocyclohexadiene-cis,cis-1,2-diol-1-carboxylate. 3-Fluorobenzoate + NADH + H+ + Oxygen <=> 5-Fluorocyclohexadiene-cis,cis-1,2-diol-1-carboxylate + NAD+ (R08109, EC 1.14.12.10). Catalysed by benzoate/toluate 1,2-dioxygenase subunit alpha: benA; benzoate/toluate 1,2-dioxygenase subunit beta: benB; benzoate/toluate 1,2-dioxygenase reductase component: benC.
5-Fluorocyclohexadiene-cis,cis-1,2-diol-1-carboxylate => 4-Fluorocatechol. 5-Fluorocyclohexadiene-cis,cis-1,2-diol-1-carboxylate + NAD+ <=> 4-Fluorocatechol + NADH + CO2 + H+ (R08112, EC 1.3.1.25). Catalysed by dihydroxycyclohexadiene carboxylate dehydrogenase: benD.
4-Fluorobenzoate => 4-Fluorocyclohexadiene-cis,cis-1,2-diol-1-carboxylate. 4-Fluorobenzoate + NADH + H+ + Oxygen <=> 4-Fluorocyclohexadiene-cis,cis-1,2-diol-1-carboxylate + NAD+ (R08110, EC 1.14.12.10). Catalysed by benzoate/toluate 1,2-dioxygenase subunit alpha: benA; benzoate/toluate 1,2-dioxygenase subunit beta: benB; benzoate/toluate 1,2-dioxygenase reductase component: benC.
4-Fluorocyclohexadiene-cis,cis-1,2-diol-1-carboxylate => 4-Fluorocatechol. 4-Fluorocyclohexadiene-cis,cis-1,2-diol-1-carboxylate + NAD+ <=> 4-Fluorocatechol + NADH + CO2 + H+ (R08113, EC 1.3.1.25). Catalysed by dihydroxycyclohexadiene carboxylate dehydrogenase: benD.

This pathway is Degradation of aromatic compounds - Acinetobacter thermotolerans.
KEGG pathway atv01220
Class: Pathway map

Microorganisms are known to be capable of degrading diverse chemical substances including man-made chemicals in the environment that are mostly aromatic compounds. This diagram illustrates combination patterns of reaction modules for biodegradation of aromatic compounds, consisting of three main types of ring dihydroxylation modules, followed by meta- or ortho-cleavage modules, together with an optional preprocessing module for converting methyl group to carboxyl group on the aromatic ring.

## Modules complete in this genome
Benzoate degradation, benzoate => catechol / methylbenzoate => methylcatechol (M00551)
Catechol ortho-cleavage, catechol => 3-oxoadipate (M00568)
